Miscellaneous in Escherichia coli 3006
Subsystem of AGORA2 Escherichia coli 3006, a genome-scale metabolic model of Escherichia coli 3006, version 2.01. It holds 17 reactions and 30 genes.

1. ADP:alpha-D-aldose-1-phosphate adenylyltransferase
   ADP + beta-L-Aldose 1-phosphate ⇌ ADP-aldose + phosphate  (cytosol)
   Genes: WP_001090360.1

2. Amide hydrolase
   Amide + H2O ⇌ R total + Ammonium  (cytosol)
   Genes: WP_001488482.1 or EC3006_RS02635

3. cyclic 2,3-diphosphoglycerate synthase
   2,3-bisphosphonato-D-glycerate(5-) + ATP + H+ ⇌ ADP + Cyclic 2,3-bisphospho-D-glycerate + phosphate  (cytosol)
   Genes: WP_001219242.1 or EC3006_RS08450

4. D-Glyceraldehyde 3-phosphate phosphatase
   L-arginine + Glyceraldehyde 3-phosphate ⇌ H+ + L-N2-(2-Carboxyethyl)arginine + phosphate  (cytosol)
   Genes: EC3006_RS06405 or WP_000357259.1

5. Carboxylic Acid Dissociation, EC 4.2.1.1
   CO2 + H2O ⇌ H+ + Bicarbonate  (cytosol)
   Genes: EC3006_RS21170 or WP_000651599.1 or WP_000658652.1 or EC3006_RS22250

6. Peptidylproline Cis-Trans-Isomerase, EC 5.2.1.8
   Peptidylproline-(Omega=0) ⇌ Peptidylproline-(Omega=180)  (cytosol)
   Genes: WP_000861334.1

7. S-Adenosyl-L-Methionine:tRNA Guanine N7-Methyltransferase;, EC 2.1.1.33
   tRNA-Containing-N7-Methylguanine + S-Adenosyl-L-homocysteine + H+ ⇌ tRNA-Guanine + S-Adenosyl-L-methionine  (cytosol)
   Genes: WP_001488173.1

8. S-Adenosyl-L-Methionine:2- (3-Carboxy-3-Aminopropyl)-L-Histidine Methyltransferase, EC 2.1.1.98
   Peptide-2-[3-Carboxy-3-(Methylammonio)Propyl]-L-Histidine + S-Adenosyl-L-homocysteine + H+ ⇌ Peptide-2-(3-Carboxy-3-Aminopropyl)-L-Histidine + S-Adenosyl-L-methionine  (cytosol)
   Genes: WP_000068701.1

9. Aminoacyl-tRNA Aminoacylhydrolase, EC 3.1.1.29
   N-Substituted-Aminoacyl-tRNA + H2O → N-Substituted-Amino-Acid + tRNA  (cytosol)
   Genes: EC3006_RS03270

10. alcohol:NAD+ oxidoreductase
   2-Hydroxymethylnaphthalene + NAD+ ⇌ 2-Naphthaldehyde + H+ + NADH  (cytosol)
   Genes: EC3006_RS16170 or WP_001058802.1 or WP_000700809.1 or EC3006_RS15185 or EC3006_RS01220 or EC3006_RS04395 or WP_000737345.1

11. alcohol:NAD+ oxidoreductase
   1-Hydroxymethylnaphthalene + NAD+ ⇌ 1-Naphthaldehyde + H+ + NADH  (cytosol)
   Genes: WP_000700809.1 or EC3006_RS16170 or WP_001058802.1 or WP_000737345.1 or EC3006_RS04395 or EC3006_RS01220 or EC3006_RS15185

12. Orthophosphoric-monoester phosphohydrolase (alkaline optimum)
   H2O + Phosphate monoester ⇌ H+ + alcohol + phosphate  (cytosol)
   Genes: WP_000985541.1

13. NAD+:peptide-diphthamide N-(ADP-D-ribosyl)transferase
   NAD+ + Peptide diphthamide ⇌ H+ + Nicotinamide + Peptide N-(ADP-D-ribosyl)diphthamide  (cytosol)
   Genes: EC3006_RS22935 or WP_000477811.1

14. primary_alcohol:NAD+ oxidoreductase
   Primary alcohol + NAD+ ⇌ Aldehyde + H+ + NADH  (cytosol)
   Genes: WP_001058802.1 or EC3006_RS16170 or WP_000700809.1 or WP_000737345.1 or EC3006_RS15185 or EC3006_RS01220 or EC3006_RS04395

15. [Acetyl-CoA carboxylase] phosphate phosphohydrolase
   [Acetyl-CoA carboxylase] phosphate + H2O ⇌ [Acetyl-CoA carboxylase] + H+ + phosphate  (cytosol)
   Genes: WP_000057871.1 or WP_000482901.1

16. Peroxidase (Multiple Substrates), EC 1.11.1.21, 1.11.1.6, 1.11.1.7
   Hydrogen peroxide + methanol → formaldehyde + 2 H2O  (cytosol)
   Genes: (EC3006_RS02705 or EC3006_RS00025 or EC3006_RS13980) or (EC3006_RS00025 or EC3006_RS02705)

17. Secondary_alcohol:NAD+ oxidoreductase
   Secondary alcohol + NAD+ ⇌ H+ + Ketone + NADH  (cytosol)
   Genes: WP_000737345.1 or EC3006_RS15185 or EC3006_RS01220 or EC3006_RS04395 or WP_000700809.1 or WP_001058802.1 or EC3006_RS16170